Pathway: Biosynthesis of nucleotide sugars - Bradyrhizobium vignae
KEGG pathway bvz01250
Organism: Bradyrhizobium vignae (Prokaryotes > Bacteria > Alphaproteobacteria > Bradyrhizobium)
Projected from a reference pathway through KEGG orthologs, so not all of it need apply to this organism.
Class: Pathway map

## UDP-MurNAc biosynthesis, Fru-6P => UDP-MurNAc (module M00995, complete in this genome)
(1) D-Fructose 6-phosphate => D-Glucosamine 6-phosphate. L-Glutamine + D-Fructose 6-phosphate <=> L-Glutamate + D-Glucosamine 6-phosphate (R00768, EC 2.6.1.16). Catalysed by glutamine---fructose-6-phosphate transaminase (isomerizing): glmS (BRAD3257_4417), glmS (BRAD3257_7898).
(2) D-Glucosamine 6-phosphate => alpha-D-Glucosamine 1-phosphate. alpha-D-Glucosamine 1-phosphate <=> D-Glucosamine 6-phosphate (R02060, EC 5.4.2.10). Catalysed by phosphoglucosamine mutase: glmM (BRAD3257_1247).
(3) alpha-D-Glucosamine 1-phosphate => N-Acetyl-alpha-D-glucosamine 1-phosphate. Acetyl-CoA + alpha-D-Glucosamine 1-phosphate <=> CoA + N-Acetyl-alpha-D-glucosamine 1-phosphate (R05332, EC 2.3.1.157). Catalysed by bifunctional UDP-N-acetylglucosamine pyrophosphorylase / glucosamine-1-phosphate N-acetyltransferase: glmU (BRAD3257_4415).
(4) N-Acetyl-alpha-D-glucosamine 1-phosphate => UDP-N-acetyl-alpha-D-glucosamine. UTP + N-Acetyl-alpha-D-glucosamine 1-phosphate <=> Diphosphate + UDP-N-acetyl-alpha-D-glucosamine (R00416, EC 2.7.7.23). Catalysed by bifunctional UDP-N-acetylglucosamine pyrophosphorylase / glucosamine-1-phosphate N-acetyltransferase: glmU.
(5) UDP-N-acetyl-alpha-D-glucosamine => UDP-N-acetyl-3-(1-carboxyvinyl)-D-glucosamine. Phosphoenolpyruvate + UDP-N-acetyl-alpha-D-glucosamine <=> UDP-N-acetyl-3-(1-carboxyvinyl)-D-glucosamine + Orthophosphate (R00660, EC 2.5.1.7). Catalysed by UDP-N-acetylglucosamine 1-carboxyvinyltransferase: murA (BRAD3257_0009).
(6) UDP-N-acetyl-3-(1-carboxyvinyl)-D-glucosamine => UDP-N-acetylmuramate. UDP-N-acetylmuramate + NAD+ <=> UDP-N-acetyl-3-(1-carboxyvinyl)-D-glucosamine + NADH + H+ (R03191, EC 1.3.1.98). Catalysed by UDP-N-acetylmuramate dehydrogenase: murB (BRAD3257_2656). Alternatively: UDP-N-acetylmuramate + NADP+ <=> UDP-N-acetyl-3-(1-carboxyvinyl)-D-glucosamine + NADPH + H+ (R03192, EC 1.3.1.98). Catalysed by UDP-N-acetylmuramate dehydrogenase: murB.

## GDP-D-Rha4N biosynthesis, Fru-6P => GDP-D-Rha4N (module M01006, complete in this genome)
(1) D-Fructose 6-phosphate <=> D-Mannose 6-phosphate. D-Mannose 6-phosphate <=> D-Fructose 6-phosphate (R00772, EC 5.3.1.8). Catalysed by mannose-1-phosphate guanylyltransferase / mannose-6-phosphate isomerase: xanB (BRAD3257_3195).
(2) D-Mannose 6-phosphate <=> D-Mannose 1-phosphate (R01818, EC 5.4.2.8). Catalysed by phosphomannomutase / phosphoglucomutase: BRAD3257_8559.
(3) D-Mannose 1-phosphate => GDP-mannose. GTP + D-Mannose 1-phosphate <=> Diphosphate + GDP-mannose (R00885, EC 2.7.7.13). Catalysed by mannose-1-phosphate guanylyltransferase / mannose-6-phosphate isomerase: xanB.
(4) GDP-mannose => GDP-4-dehydro-6-deoxy-D-mannose. GDP-mannose <=> GDP-4-dehydro-6-deoxy-D-mannose + H2O (R00888, EC 4.2.1.47). Catalysed by GDPmannose 4,6-dehydratase: gmd (BRAD3257_3127), gmd (BRAD3257_6848), gmd (BRAD3257_7902).
(5) GDP-4-dehydro-6-deoxy-D-mannose => GDP-4-amino-4,6-dideoxy-alpha-D-mannose. GDP-4-amino-4,6-dideoxy-alpha-D-mannose + 2-Oxoglutarate <=> GDP-4-dehydro-6-deoxy-D-mannose + L-Glutamate (R10460, EC 2.6.1.102). Catalysed by perosamine synthetase: BRAD3257_2847.

## dTDP-L-Rha biosynthesis, Glc-1P => dTDP-L-Rha (module M00793, complete in this genome)
(1) D-Glucose 1-phosphate => dTDP-glucose. dTTP + D-Glucose 1-phosphate <=> Diphosphate + dTDP-glucose (R02328, EC 2.7.7.24). Catalysed by glucose-1-phosphate thymidylyltransferase: rffH (BRAD3257_2831), rffH (BRAD3257_3112), BRAD3257_5343.
(2) dTDP-glucose => dTDP-4-oxo-6-deoxy-D-glucose. dTDP-glucose <=> dTDP-4-oxo-6-deoxy-D-glucose + H2O (R06513, EC 4.2.1.46). Catalysed by dTDP-glucose 4,6-dehydratase: rmlB (BRAD3257_2829), rffG (BRAD3257_3122).
(3) dTDP-4-oxo-6-deoxy-D-glucose <=> dTDP-4-dehydro-beta-L-rhamnose (R06514, EC 5.1.3.13). Catalysed by dTDP-4-dehydrorhamnose 3,5-epimerase: rmlC (BRAD3257_2828), BRAD3257_2868.
(4) dTDP-4-dehydro-beta-L-rhamnose => dTDP-L-rhamnose. dTDP-L-rhamnose + NADP+ <=> dTDP-4-dehydro-beta-L-rhamnose + NADPH + H+ (R02777, EC 1.1.1.133). Catalysed by dTDP-4-dehydrorhamnose reductase: BRAD3257_2830, rmlD (BRAD3257_7328).

## UDP-Glc biosynthesis, Glc => UDP-Glc (module M00549, complete in this genome)
(1) alpha-D-Glucose => alpha-D-Glucose 6-phosphate. ATP + alpha-D-Glucose <=> ADP + alpha-D-Glucose 6-phosphate (R01786, EC 2.7.1.2). Catalysed by glucokinase: glk (BRAD3257_4469).
(2) alpha-D-Glucose 6-phosphate => D-Glucose 1-phosphate. D-Glucose 1-phosphate <=> alpha-D-Glucose 6-phosphate (R00959, EC 5.4.2.2). Catalysed by phosphoglucomutase: pgm (BRAD3257_6673); phosphomannomutase / phosphoglucomutase: BRAD3257_8559.
(3) D-Glucose 1-phosphate => UDP-glucose. UTP + D-Glucose 1-phosphate <=> Diphosphate + UDP-glucose (R00289, EC 2.7.7.9). Catalysed by UTP--glucose-1-phosphate uridylyltransferase: exoN (BRAD3257_8135).

## UDP-GlcA/GalA biosynthesis, UDP-Glc => UDP-GlcA => UDP-GalA (module M00999, complete in this genome)
(1) UDP-glucose => UDP-glucuronate. UDP-glucose + H2O + 2 NAD+ <=> UDP-glucuronate + 2 NADH + 2 H+ (R00286, EC 1.1.1.22). Catalysed by UDPglucose 6-dehydrogenase: BRAD3257_2877, rkpK (BRAD3257_8562).
(2) UDP-glucuronate <=> UDP-D-galacturonate (R01385, EC 5.1.3.6). Catalysed by UDP-glucuronate 4-epimerase: BRAD3257_3194.

## UDP-ManNAcA biosynthesis, UDP-GlcNAc => UDP-ManNAcA (module M01014, complete in this genome)
(1) UDP-N-acetyl-alpha-D-glucosamine <=> UDP-N-acetyl-D-mannosamine (R00420, EC 5.1.3.14). Catalysed by UDP-N-acetylglucosamine 2-epimerase (non-hydrolysing): rffE (BRAD3257_2839).
(2) UDP-N-acetyl-D-mannosamine => UDP-N-acetyl-D-mannosaminouronate. UDP-N-acetyl-D-mannosamine + 2 NAD+ + H2O <=> UDP-N-acetyl-D-mannosaminouronate + 2 NADH + 2 H+ (R03317, EC 1.1.1.336). Catalysed by UDP-N-acetyl-D-mannosaminuronic acid dehydrogenase: rffD (BRAD3257_2840).

## CMP-KDO biosynthesis, ribulose-5P => CMP-KDO (module M00063, partly present)
(1) D-Ribulose 5-phosphate => D-Arabinose 5-phosphate. D-Arabinose 5-phosphate <=> D-Ribulose 5-phosphate (R01530, EC 5.3.1.13). Catalysed by arabinose-5-phosphate isomerase: kdsD (BRAD3257_1012).
(2) D-Arabinose 5-phosphate => 3-Deoxy-D-manno-octulosonate 8-phosphate. 3-Deoxy-D-manno-octulosonate 8-phosphate + Orthophosphate <=> Phosphoenolpyruvate + D-Arabinose 5-phosphate + H2O (R03254, EC 2.5.1.55). Catalysed by 2-dehydro-3-deoxyphosphooctonate aldolase (KDO 8-P synthase): kdsA (BRAD3257_4244).
(3) 3-Deoxy-D-manno-octulosonate 8-phosphate => 3-Deoxy-D-manno-octulosonate. Reaction R03350. No gene is listed for this step.
(4) 3-Deoxy-D-manno-octulosonate => CMP-3-deoxy-D-manno-octulosonate. CTP + 3-Deoxy-D-manno-octulosonate <=> Diphosphate + CMP-3-deoxy-D-manno-octulosonate (R03351, EC 2.7.7.38). Catalysed by 3-deoxy-manno-octulosonate cytidylyltransferase (CMP-KDO synthetase): kdsB (BRAD3257_8224).

## ADP-LDmanHep biosynthesis, sedoheptulose-7P => ADP-LDmanHep (module M00064, partly present)
(1) Sedoheptulose 7-phosphate => D-glycero-beta-D-manno-Heptose 7-phosphate. Reaction R05645. No gene is listed for this step.
(2) D-glycero-beta-D-manno-Heptose 7-phosphate => D-glycero-beta-D-manno-Heptose 1,7-bisphosphate. ATP + D-glycero-beta-D-manno-Heptose 7-phosphate <=> ADP + D-glycero-beta-D-manno-Heptose 1,7-bisphosphate (R05646, EC 2.7.1.167). Catalysed by D-beta-D-heptose 7-phosphate kinase / D-beta-D-heptose 1-phosphate adenosyltransferase: hldE (BRAD3257_3188).
(3) D-glycero-beta-D-manno-Heptose 1,7-bisphosphate => D-glycero-beta-D-manno-Heptose 1-phosphate. Reaction R05647. No gene is listed for this step.
(4) D-glycero-beta-D-manno-Heptose 1-phosphate => ADP-D-glycero-beta-D-manno-heptose. ATP + D-glycero-beta-D-manno-Heptose 1-phosphate <=> Diphosphate + ADP-D-glycero-beta-D-manno-heptose (R05644, EC 2.7.7.70). Catalysed by D-beta-D-heptose 7-phosphate kinase / D-beta-D-heptose 1-phosphate adenosyltransferase: hldE.
(5) ADP-D-glycero-beta-D-manno-heptose <=> ADP-L-glycero-beta-D-manno-heptose (R05176, EC 5.1.3.20). Catalysed by ADP-L-glycero-D-manno-heptose 6-epimerase: hldD (BRAD3257_3187).

## UDP-MurNAc biosynthesis, anhMurNAc => UDP-MurNAc (module M00996, partly present)
(1) 1,6-Anhydro-N-acetyl-beta-muramate => N-Acetylmuramic acid 6-phosphate. ATP + 1,6-Anhydro-N-acetyl-beta-muramate + H2O <=> ADP + N-Acetylmuramic acid 6-phosphate (R12755, EC 2.7.1.170). Catalysed by anhydro-N-acetylmuramic acid kinase: anmK (BRAD3257_4712).
(2) N-Acetylmuramic acid 6-phosphate => N-Acetylmuramate. Reaction R11785. No gene is listed for this step.
(3) N-Acetylmuramate => N-Acetylmuramic acid alpha-1-phosphate. N-Acetylmuramate + ATP <=> N-Acetylmuramic acid alpha-1-phosphate + ADP (R11024, EC 2.7.1.221). Catalysed by N-acetylmuramate 1-kinase: BRAD3257_0075.
(4) N-Acetylmuramic acid alpha-1-phosphate => UDP-N-acetylmuramate. N-Acetylmuramic acid alpha-1-phosphate + UTP <=> UDP-N-acetylmuramate + Diphosphate (R11025, EC 2.7.7.99). Catalysed by N-acetyl-alpha-D-muramate 1-phosphate uridylyltransferase: BRAD3257_0077.

## Further reactions
D-Glucose 1-phosphate => CDP-glucose. CTP + D-Glucose 1-phosphate <=> Diphosphate + CDP-glucose (R00956, EC 2.7.7.33). Catalysed by glucose-1-phosphate cytidylyltransferase: rfbF (BRAD3257_2867).
CDP-3,6-dideoxy-D-glucose <=> CDP-3,6-dideoxy-D-mannose (R04266, EC 5.1.3.10). Catalysed by CDP-paratose 2-epimerase: rfbE (BRAD3257_5348).
UDP-2-acetamido-2-deoxy-alpha-D-ribo-hex-3-uluronate => UDP-2-acetamido-3-amino-2,3-dideoxy-alpha-D-glucuronate. UDP-2-acetamido-2-deoxy-alpha-D-ribo-hex-3-uluronate + L-Glutamate <=> UDP-2-acetamido-3-amino-2,3-dideoxy-alpha-D-glucuronate + 2-Oxoglutarate (R10141, EC 2.6.1.98). Catalysed by UDP-2-acetamido-2-deoxy-ribo-hexuluronate aminotransferase: wbpE (BRAD3257_3198).
UDP-glucuronate => UDP-D-xylose. UDP-glucuronate <=> UDP-D-xylose + CO2 (R01384, EC 4.1.1.35). Catalysed by UDP-glucuronate decarboxylase: BRAD3257_2878, BRAD3257_5354.
GDP-4-dehydro-6-deoxy-D-mannose => GDP-L-fucose. GDP-L-fucose + NADP+ <=> GDP-4-dehydro-6-deoxy-D-mannose + NADPH + H+ (R05692, EC 1.1.1.271). Catalysed by GDP-L-fucose synthase: fcl (BRAD3257_3125), fcl (BRAD3257_3128), fcl (BRAD3257_6850), fcl (BRAD3257_7903).
UDP-glucose <=> UDP-alpha-D-galactose (R00291, EC 5.1.3.2). Catalysed by UDP-glucose 4-epimerase: BRAD3257_0249, BRAD3257_2846, exoB (BRAD3257_3184), BRAD3257_5407.
D-Glucose 1-phosphate => ADP-glucose. ATP + D-Glucose 1-phosphate <=> Diphosphate + ADP-glucose (R00948, EC 2.7.7.27). Catalysed by glucose-1-phosphate adenylyltransferase: glgC (BRAD3257_2774).
dTDP-6-deoxy-beta-L-talose <=> dTDP-L-rhamnose (R10279, EC 5.1.3.25). Catalysed by dTDP-L-rhamnose 4-epimerase: BRAD3257_5347.
alpha-D-Glucose 6-phosphate <=> D-Fructose 6-phosphate (R13199, EC 5.3.1.9). Catalysed by transaldolase / glucose-6-phosphate isomerase: BRAD3257_2497.
N-Acetyl-D-glucosamine => N-Acetyl-alpha-D-glucosamine 1-phosphate. N-Acetyl-D-glucosamine + ATP <=> N-Acetyl-alpha-D-glucosamine 1-phosphate + ADP (R08968, EC 2.7.1.162, 2.7.1.-). Catalysed by N-acetylmuramate 1-kinase: BRAD3257_0075.
D-Fructose => D-Fructose 6-phosphate. ATP + D-Fructose <=> ADP + D-Fructose 6-phosphate (R00760, EC 2.7.1.4). Catalysed by fructokinase: BRAD3257_5464.

## Modules complete in this genome
UDP-Glc biosynthesis, Glc => UDP-Glc (M00549)
dTDP-L-Rha biosynthesis, Glc-1P => dTDP-L-Rha (M00793)
UDP-GlcNAc biosynthesis, prokaryotes, Fru-6P => UDP-GlcNAc (M00909)
UDP-MurNAc biosynthesis, Fru-6P => UDP-MurNAc (M00995)
GDP-L-Fuc biosynthesis, GDP-Man => GDP-L-Fuc (M01016)
UDP-GlcA/GalA biosynthesis, UDP-Glc => UDP-GlcA => UDP-GalA (M00999)
GDP-D-Rha4N biosynthesis, Fru-6P => GDP-D-Rha4N (M01006)
UDP-ManNAcA biosynthesis, UDP-GlcNAc => UDP-ManNAcA (M01014)
GDP-Man biosynthesis, Fru-6P => GDP-Man (M01000)
